Organism: Mus musculus
Category: Metabolic
Propagated by homology from PW039889

Description
A triglyceride (TG, triacylglycerol, TAG, or triacylglyceride) is an ester derived from glycerol and three fatty acids. Triglycerides are the main constituents of body fat in humans and other animals, as well as vegetable fat. They are also present in the blood to enable the bidirectional transference of adipose fat and blood glucose from the liver, and are a major component of human skin oils. (Wikipedia) De novo biosynthesis of triglycerides is also known as the phosphatidic acid pathway, and it is mainly associated with the liver and adipose tissue. All membrane-localized enzymes are coloured dark green in the image. First, dihydroxyacetone phosphate (or glycerone phosphate) from glycolysis is used by the cytosolic enzyme glycerol-3-phosphate dehydrogenase [NAD(+)] to synthesize sn-glycerol 3-phosphate. Second, the mitochondrial outer membrane enzyme glycerol-3-phosphate acyltransferase esterifies an acyl-group to the sn-1 position of sn-glycerol 3-phosphate to form 1-acyl-sn-glycerol 3-phosphate (lysophosphatidic acid or LPA). The next three steps are localized to the endoplasmic reticulum membrane. The enzyme 1-acyl-sn-glycerol-3-phosphate acyltransferase converts LPA into phosphatidic acid (1,2-diacyl-sn-glycerol 3-phosphate) by esterifying an acyl-group to the sn-2 position of the glycerol backbone. Next, magnesium-dependent phosphatidate phosphatase catalyzes the conversion of phosphatidic acid into diacylglycerol. Last, the enzyme diacylglycerol O-acyltransferase synthesizes triacylglycerol from diacylglycerol and a fatty acyl-CoA.

Reactions among these elements
1. Dihydroxyacetone phosphate + NADH => Glycerol 3-phosphate + NAD; catalyst: Glycerol-3-phosphate dehydrogenase [NAD(+)], cytoplasmic (Gpd1)
2. Anteisopentacosanoyl-CoA + Glycerol 3-phosphate => Coenzyme A + LysoPA(a-25:0/0:0); catalyst: Glycerol-3-phosphate acyltransferase (Gpam)
3. LysoPA(a-25:0/0:0) + Nonadecanoyl-CoA => Coenzyme A + PA(a-25:0/19:0); catalyst: 1-Acyl-sn-glycerol-3-phosphate acyltransferase
4. PA(a-25:0/19:0) + Water => DG(a-25:0/19:0/0:0) + Phosphate; catalyst: Phosphatidate phosphatase
5. DG(a-25:0/19:0/0:0) + Isotridecanoyl-CoA => TG(a-25:0/19:0/i-13:0) + Coenzyme A; catalyst: Diacylglycerol O-acyltransferase

Proteins
Glycerol-3-phosphate dehydrogenase [NAD(+)], cytoplasmic (Gpd1, P13707)

Metabolites
Anteisopentacosanoyl-CoA; Coenzyme A; DG(a-25:0/19:0/0:0); Dihydroxyacetone phosphate; Glycerol 3-phosphate; Hydrogen Ion; Isotridecanoyl-CoA; LysoPA(a-25:0/0:0); NAD; NADH; Nonadecanoyl-CoA; PA(a-25:0/19:0); Phosphate; TG(a-25:0/19:0/i-13:0); Water

Pathway: De Novo Triacylglycerol Biosynthesis TG(a-25:0/19:0/i-13:0) (PW148509)